Pathway: Metabolic pathways - Robiginitalea insularis IMCC44478
KEGG pathway ris01100
Organism: Robiginitalea insularis IMCC44478
Projected from a reference pathway through KEGG orthologs, so not all of it need apply to this organism.
Only part of this genome's gene assignments is listed here.
Class: Pathway map

Glycine cleavage system (module M00621, partly present):
1) Glycine + Lipoylprotein <=> [Protein]-S8-aminomethyldihydrolipoyllysine + CO2. Reaction R03425.
2) [Protein]-S8-aminomethyldihydrolipoyllysine + Tetrahydrofolate <=> Dihydrolipoylprotein + 5,10-Methylenetetrahydrofolate + Ammonia (R04125, EC 2.1.2.10). Catalysed by glycine cleavage system T protein (aminomethyltransferase): gcvT (ACT6NV_12085).
3) Dihydrolipoylprotein <=> Lipoylprotein. Dihydrolipoylprotein + NAD+ <=> Lipoylprotein + NADH + H+ (R03815, EC 1.8.1.4). Catalysed by dihydrolipoyl dehydrogenase: lpdA (ACT6NV_11875), lpdA (ACT6NV_13135).
4) From the substrate of step 2: Glycine + Tetrahydrofolate <=> Ammonia + 5,10-Methylenetetrahydrofolate. Glycine + Tetrahydrofolate + NAD+ <=> 5,10-Methylenetetrahydrofolate + Ammonia + CO2 + NADH + H+ (R01221, EC 1.4.1.27). Catalysed by dihydrolipoyl dehydrogenase: lpdA; glycine cleavage system T protein (aminomethyltransferase): gcvT.

Further reactions:
  Acetyl-[acyl-carrier protein] + Malonyl-[acyl-carrier protein] <=> Acetoacetyl-[acp]. Acetyl-[acyl-carrier protein] + Malonyl-[acyl-carrier protein] <=> Acetoacetyl-[acp] + CO2 + Acyl-carrier protein (R04355, EC 2.3.1.179). Catalysed by 3-oxoacyl-[acyl-carrier-protein] synthase II: fabF (ACT6NV_07225).
  Butyryl-[acp] + Malonyl-[acyl-carrier protein] <=> 3-Oxohexanoyl-[acp]. Butyryl-[acp] + Malonyl-[acyl-carrier protein] <=> 3-Oxohexanoyl-[acp] + CO2 + Acyl-carrier protein (R04952, EC 2.3.1.179). Catalysed by 3-oxoacyl-[acyl-carrier-protein] synthase II: fabF.
  Hexanoyl-[acp] + Malonyl-[acyl-carrier protein] <=> 3-Oxooctanoyl-[acp]. Hexanoyl-[acp] + Malonyl-[acyl-carrier protein] <=> 3-Oxooctanoyl-[acp] + CO2 + Acyl-carrier protein (R04957, EC 2.3.1.179). Catalysed by 3-oxoacyl-[acyl-carrier-protein] synthase II: fabF.
  Octanoyl-[acp] + Malonyl-[acyl-carrier protein] <=> 3-Oxodecanoyl-[acp]. Octanoyl-[acp] + Malonyl-[acyl-carrier protein] <=> 3-Oxodecanoyl-[acp] + CO2 + Acyl-carrier protein (R04960, EC 2.3.1.179). Catalysed by 3-oxoacyl-[acyl-carrier-protein] synthase II: fabF.
  Decanoyl-[acp] + Malonyl-[acyl-carrier protein] <=> 3-Oxododecanoyl-[acp]. Decanoyl-[acp] + Malonyl-[acyl-carrier protein] <=> 3-Oxododecanoyl-[acp] + CO2 + Acyl-carrier protein (R04963, EC 2.3.1.179). Catalysed by 3-oxoacyl-[acyl-carrier-protein] synthase II: fabF.
  Dodecanoyl-[acyl-carrier protein] + Malonyl-[acyl-carrier protein] <=> 3-Oxotetradecanoyl-[acp]. Dodecanoyl-[acyl-carrier protein] + Malonyl-[acyl-carrier protein] <=> 3-Oxotetradecanoyl-[acp] + CO2 + Acyl-carrier protein (R04726, EC 2.3.1.179). Catalysed by 3-oxoacyl-[acyl-carrier-protein] synthase II: fabF.
  Tetradecanoyl-[acp] + Malonyl-[acyl-carrier protein] <=> 3-Oxohexadecanoyl-[acp]. Tetradecanoyl-[acp] + Malonyl-[acyl-carrier protein] <=> 3-Oxohexadecanoyl-[acp] + CO2 + Acyl-carrier protein (R04968, EC 2.3.1.179). Catalysed by 3-oxoacyl-[acyl-carrier-protein] synthase II: fabF.
  Acetyl-CoA <=> Malonyl-CoA. ATP + Acetyl-CoA + HCO3- <=> ADP + Orthophosphate + Malonyl-CoA (R00742, EC 6.4.1.2). Catalysed by acetyl-CoA carboxylase, biotin carboxylase subunit: accC (ACT6NV_07055); acetyl-CoA carboxylase carboxyl transferase subunit beta: accD (ACT6NV_02115).
  Fumarate <=> (S)-Malate. (S)-Malate <=> Fumarate + H2O (R01082, EC 4.2.1.2). Catalysed by fumarate hydratase, class II: fumC (ACT6NV_14495).
  Succinate <=> Succinyl-CoA. ATP + Succinate + CoA <=> ADP + Orthophosphate + Succinyl-CoA (R00405, EC 6.2.1.5). Catalysed by succinyl-CoA synthetase alpha subunit: sucD (ACT6NV_14075); succinyl-CoA synthetase beta subunit: sucC (ACT6NV_10950).
  2-Oxoglutarate <=> L-Glutamate. L-Glutamate + NADP+ + H2O <=> 2-Oxoglutarate + Ammonia + NADPH + H+ (R00248, EC 1.4.1.4). Catalysed by glutamate dehydrogenase (NADP+): gdhA (ACT6NV_07475).
  D-Glyceraldehyde 3-phosphate <=> Glycerone phosphate (R01015, EC 5.3.1.1). Catalysed by triosephosphate isomerase (TIM): tpiA (ACT6NV_10495).
  L-Methionine <=> S-Adenosyl-L-methionine. Orthophosphate + Diphosphate + S-Adenosyl-L-methionine <=> ATP + L-Methionine + H2O (R00177, EC 2.5.1.6). Catalysed by S-adenosylmethionine synthetase: metK (ACT6NV_02550).
  5'-Phosphoribosyl-N-formylglycinamide <=> 2-(Formamido)-N1-(5'-phosphoribosyl)acetamidine. ATP + 5'-Phosphoribosyl-N-formylglycinamide + L-Glutamine + H2O <=> ADP + Orthophosphate + 2-(Formamido)-N1-(5'-phosphoribosyl)acetamidine + L-Glutamate (R04463, EC 6.3.5.3). Catalysed by phosphoribosylformylglycinamidine synthase: purL (ACT6NV_00455).
  Pyruvate <=> (S)-2-Acetolactate. (S)-2-Acetolactate + CO2 <=> 2 Pyruvate (R00226, EC 2.2.1.6). Catalysed by acetolactate synthase I/III small subunit: ilvN (ACT6NV_13370).
  2-Oxobutanoate <=> (S)-2-Aceto-2-hydroxybutanoate. Pyruvate + 2-Oxobutanoate <=> (S)-2-Aceto-2-hydroxybutanoate + CO2 (R08648, EC 2.2.1.6). Catalysed by acetolactate synthase I/III small subunit: ilvN.
  alpha-D-Glucose <=> alpha-D-Glucose 6-phosphate. Polyphosphate + alpha-D-Glucose <=> Polyphosphate + alpha-D-Glucose 6-phosphate (R02189, EC 2.7.1.63). Catalysed by polyphosphate glucokinase: ppgK (ACT6NV_10265).
  D-Fructose 6-phosphate <=> D-Fructose 1,6-bisphosphate. ATP + D-Fructose 6-phosphate <=> ADP + D-Fructose 1,6-bisphosphate (R00756, EC 2.7.1.11). Catalysed by 6-phosphofructokinase 1: pfkA (ACT6NV_12460).
  Phosphoenolpyruvate <=> Pyruvate. ATP + Pyruvate <=> ADP + Phosphoenolpyruvate (R00200, EC 2.7.1.40). Catalysed by pyruvate kinase: pyk (ACT6NV_07240).
  L-2-Aminoadipate 6-semialdehyde <=> L-2-Aminoadipate (R13037). Catalysed by L-aminoadipate-semialdehyde dehydrogenase: amaB (ACT6NV_07365).
  3-(Imidazol-4-yl)-2-oxopropyl phosphate <=> L-Histidinol phosphate. L-Histidinol phosphate + 2-Oxoglutarate <=> 3-(Imidazol-4-yl)-2-oxopropyl phosphate + L-Glutamate (R03243, EC 2.6.1.9). Catalysed by histidinol-phosphate aminotransferase: hisC (ACT6NV_14045).
  UDP-N-acetyl-alpha-D-glucosamine <=> UDP-3-O-(3-hydroxytetradecanoyl)-N-acetylglucosamine. (3R)-3-Hydroxytetradecanoyl-[acyl-carrier protein] + UDP-N-acetyl-alpha-D-glucosamine <=> Acyl-carrier protein + UDP-3-O-(3-hydroxytetradecanoyl)-N-acetylglucosamine (R04567, EC 2.3.1.129). Catalysed by UDP-N-acetylglucosamine acyltransferase: lpxA (ACT6NV_14090).
  Malonyl-[acp] methyl ester <=> 3-Ketoglutaryl-[acp] methyl ester. Malonyl-[acp] methyl ester + Malonyl-[acyl-carrier protein] <=> 3-Ketoglutaryl-[acp] methyl ester + CO2 + Acyl-carrier protein (R10115, EC 2.3.1.179). Catalysed by 3-oxoacyl-[acyl-carrier-protein] synthase II: fabF.
  Glutaryl-[acp] methyl ester <=> 3-Ketopimeloyl-[acp] methyl ester. Glutaryl-[acp] methyl ester + Malonyl-[acyl-carrier protein] <=> 3-Ketopimeloyl-[acp] methyl ester + CO2 + Acyl-carrier protein (R10119, EC 2.3.1.179). Catalysed by 3-oxoacyl-[acyl-carrier-protein] synthase II: fabF.
  GTP <=> 2,5-Diamino-6-(5-phospho-D-ribosylamino)pyrimidin-4(3H)-one. GTP + 4 H2O <=> Formate + 2,5-Diamino-6-(5-phospho-D-ribosylamino)pyrimidin-4(3H)-one + 2 Orthophosphate (R00425, EC 3.5.4.25). Catalysed by 3,4-dihydroxy 2-butanone 4-phosphate synthase / GTP cyclohydrolase II: ribB (ACT6NV_13090).
  D-Ribulose 5-phosphate <=> L-3,4-Dihydroxybutan-2-one 4-phosphate. D-Ribulose 5-phosphate <=> L-3,4-Dihydroxybutan-2-one 4-phosphate + Formate (R07281, EC 4.1.99.12). Catalysed by 3,4-dihydroxy 2-butanone 4-phosphate synthase / GTP cyclohydrolase II: ribB.
  Thiamin monophosphate <=> Thiamin diphosphate. ATP + Thiamin monophosphate <=> ADP + Thiamin diphosphate (R00617, EC 2.7.4.16). Catalysed by thiamine-monophosphate kinase: thiL (ACT6NV_05395).
  L-Aspartate <=> 4-Phospho-L-aspartate. ATP + L-Aspartate <=> ADP + 4-Phospho-L-aspartate (R00480, EC 2.7.2.4). Catalysed by bifunctional aspartokinase / homoserine dehydrogenase 1: thrA (ACT6NV_12100).
  (2S,4S)-4-Hydroxy-2,3,4,5-tetrahydrodipicolinate <=> 2,3,4,5-Tetrahydrodipicolinate. 2,3,4,5-Tetrahydrodipicolinate + NAD+ + H2O <=> (2S,4S)-4-Hydroxy-2,3,4,5-tetrahydrodipicolinate + NADH + H+ (R04198, EC 1.17.1.8). Catalysed by 4-hydroxy-tetrahydrodipicolinate reductase: dapB (ACT6NV_01050).
  (2S,4S)-4-Hydroxy-2,3,4,5-tetrahydrodipicolinate <=> 2,3,4,5-Tetrahydrodipicolinate. 2,3,4,5-Tetrahydrodipicolinate + NADP+ + H2O <=> (2S,4S)-4-Hydroxy-2,3,4,5-tetrahydrodipicolinate + NADPH + H+ (R04199, EC 1.17.1.8). Catalysed by 4-hydroxy-tetrahydrodipicolinate reductase: dapB.
  L-Aspartate 4-semialdehyde <=> L-Homoserine. L-Homoserine + NAD+ <=> L-Aspartate 4-semialdehyde + NADH + H+ (R01773, EC 1.1.1.3). Catalysed by bifunctional aspartokinase / homoserine dehydrogenase 1: thrA.
  L-Aspartate 4-semialdehyde <=> L-Homoserine. L-Homoserine + NADP+ <=> L-Aspartate 4-semialdehyde + NADPH + H+ (R01775, EC 1.1.1.3). Catalysed by bifunctional aspartokinase / homoserine dehydrogenase 1: thrA.
  Enzyme N6-(dihydrolipoyl)lysine <=> Enzyme N6-(lipoyl)lysine. Enzyme N6-(dihydrolipoyl)lysine + NAD+ <=> Enzyme N6-(lipoyl)lysine + NADH + H+ (R07618, EC 1.8.1.4). Catalysed by dihydrolipoyl dehydrogenase: lpdA.
  Pantetheine 4'-phosphate <=> Dephospho-CoA. ATP + Pantetheine 4'-phosphate <=> Diphosphate + Dephospho-CoA (R03035, EC 2.7.7.3). Catalysed by pantetheine-phosphate adenylyltransferase: coaD (ACT6NV_01705).
  Acetate <=> Acetyl-CoA. ATP + Acetate + CoA <=> AMP + Diphosphate + Acetyl-CoA (R00235, EC 6.2.1.1). Catalysed by acetyl-CoA synthetase: acs (ACT6NV_12235).
  Orotate + 5-Phospho-alpha-D-ribose 1-diphosphate <=> Orotidine 5'-phosphate. Orotidine 5'-phosphate + Diphosphate <=> Orotate + 5-Phospho-alpha-D-ribose 1-diphosphate (R01870, EC 2.4.2.10). Catalysed by orotate phosphoribosyltransferase: pyrE (ACT6NV_01730).
  2,4-Bis(acetamido)-2,4,6-trideoxy-beta-L-altropyranose <=> Pseudaminic acid. 2,4-Bis(acetamido)-2,4,6-trideoxy-beta-L-altropyranose + Phosphoenolpyruvate + H2O <=> Pseudaminic acid + Orthophosphate (R09841, EC 2.5.1.97). Catalysed by pseudaminic acid synthase: pseI (ACT6NV_05980).
  L-Tyrosine <=> 3-(4-Hydroxyphenyl)pyruvate. L-Tyrosine + 2-Oxoglutarate <=> 3-(4-Hydroxyphenyl)pyruvate + L-Glutamate (R00734, EC 2.6.1.9). Catalysed by histidinol-phosphate aminotransferase: hisC.
  L-Aspartate <=> beta-Alanine. L-Aspartate <=> beta-Alanine + CO2 (R00489, EC 4.1.1.11). Catalysed by aspartate 1-decarboxylase: panD (ACT6NV_07650).
  Xanthosine 5'-phosphate <=> GMP. ATP + Xanthosine 5'-phosphate + Ammonia <=> AMP + Diphosphate + GMP (R01230, EC 6.3.5.2). Catalysed by GMP synthase (glutamine-hydrolysing): guaA (ACT6NV_11750).
  Xanthosine 5'-phosphate <=> GMP. ATP + Xanthosine 5'-phosphate + L-Glutamine + H2O <=> AMP + Diphosphate + GMP + L-Glutamate (R01231, EC 6.3.5.2). Catalysed by GMP synthase (glutamine-hydrolysing): guaA.
  Sulfate <=> Adenylyl sulfate. ATP + Sulfate <=> Diphosphate + Adenylyl sulfate (R00529, EC 2.7.7.4). Catalysed by sulfate adenylyltransferase subunit 2: cysD (ACT6NV_02515).
  UDP-alpha-D-galactose <=> UDP-glucose. UDP-glucose <=> UDP-alpha-D-galactose (R00291, EC 5.1.3.2). Catalysed by UDP-glucose 4-epimerase: galE (ACT6NV_03980).
  Phenylpyruvate <=> L-Phenylalanine. L-Phenylalanine + 2-Oxoglutarate <=> Phenylpyruvate + L-Glutamate (R00694, EC 2.6.1.9). Catalysed by histidinol-phosphate aminotransferase: hisC.
  2-Oxoadipate <=> Glutaryl-CoA. 2-Oxoadipate + CoA + NAD+ <=> Glutaryl-CoA + CO2 + NADH + H+ (R01933, EC 1.2.1.-). Catalysed by dihydrolipoyl dehydrogenase: lpdA.
  Malonyl-[acyl-carrier protein] + Hexadecanoyl-[acp] <=> 3-Oxostearoyl-[acp]. Hexadecanoyl-[acp] + Malonyl-[acyl-carrier protein] <=> 3-Oxostearoyl-[acp] + Acyl-carrier protein + CO2 (R07762, EC 2.3.1.179). Catalysed by 3-oxoacyl-[acyl-carrier-protein] synthase II: fabF.
  Acetate <=> Acetyl adenylate. ATP + Acetate <=> Diphosphate + Acetyl adenylate (R00316, EC 6.2.1.1). Catalysed by acetyl-CoA synthetase: acs.
  Acetyl adenylate <=> Acetyl-CoA. Acetyl adenylate + CoA <=> AMP + Acetyl-CoA (R00236, EC 6.2.1.1). Catalysed by acetyl-CoA synthetase: acs.
  Pyruvate <=> Acetyl-CoA. Pyruvate + CoA + NAD+ <=> Acetyl-CoA + CO2 + NADH + H+ (R00209, EC 1.2.1.104). Catalysed by dihydrolipoyl dehydrogenase: lpdA.
  Phosphoenolpyruvate <=> Pyruvate. Nucleoside triphosphate + Pyruvate <=> NDP + Phosphoenolpyruvate (R02320, EC 2.7.1.40). Catalysed by pyruvate kinase: pyk.
  2-Oxoglutarate <=> Succinyl-CoA. 2-Oxoglutarate + CoA + NAD+ <=> Succinyl-CoA + CO2 + NADH + H+ (R08549, EC 1.2.1.105). Catalysed by dihydrolipoyl dehydrogenase: lpdA.
  Itaconate <=> Itaconyl-CoA. ATP + Itaconate + CoA <=> ADP + Orthophosphate + Itaconyl-CoA (R02404, EC 6.2.1.5). Catalysed by succinyl-CoA synthetase alpha subunit: sucD; succinyl-CoA synthetase beta subunit: sucC.
  GDP <=> GTP. GTP + Pyruvate <=> GDP + Phosphoenolpyruvate (R00430, EC 2.7.1.40). Catalysed by pyruvate kinase: pyk.
  Tetrahydrofolate <=> 10-Formyltetrahydrofolate. 10-Formyltetrahydrofolate + H2O <=> Formate + Tetrahydrofolate (R00944, EC 3.5.1.10). Catalysed by formyltetrahydrofolate deformylase: purU (ACT6NV_10680).
  dATP <=> dADP. dATP + Pyruvate <=> dADP + Phosphoenolpyruvate (R01138, EC 2.7.1.40). Catalysed by pyruvate kinase: pyk.
  beta-D-Glucose <=> beta-D-Glucose 6-phosphate. Polyphosphate + beta-D-Glucose <=> Polyphosphate + beta-D-Glucose 6-phosphate (R02187, EC 2.7.1.63). Catalysed by polyphosphate glucokinase: ppgK.
  CMP <=> Cytidine. ATP + Cytidine <=> ADP + CMP (R00513, EC 2.7.1.48). Catalysed by uridine kinase: udk (ACT6NV_01015).
  CMP <=> Cytidine. UTP + Cytidine <=> UDP + CMP (R00516). Catalysed by uridine kinase: udk.
  CMP <=> Cytidine. GTP + Cytidine <=> GDP + CMP (R00517, EC 2.7.1.48). Catalysed by uridine kinase: udk.
  CMP <=> Cytidine. dATP + Cytidine <=> dADP + CMP (R01548). Catalysed by uridine kinase: udk.
  CMP <=> Cytidine. dGTP + Cytidine <=> dGDP + CMP (R02091). Catalysed by uridine kinase: udk.
  CMP <=> Cytidine. dCTP + Cytidine <=> dCDP + CMP (R02371). Catalysed by uridine kinase: udk.
  CMP <=> Cytidine. dUTP + Cytidine <=> dUDP + CMP (R02372). Catalysed by uridine kinase: udk.
  UMP <=> Uracil. UMP + Diphosphate <=> Uracil + 5-Phospho-alpha-D-ribose 1-diphosphate (R00966, EC 2.4.2.9). Catalysed by pyrimidine operon attenuation protein / uracil phosphoribosyltransferase: pyrR (ACT6NV_11965).
  UMP <=> Uridine. UTP + Uridine <=> UDP + UMP (R00967). Catalysed by uridine kinase: udk.
  UMP <=> Uridine. GTP + Uridine <=> GDP + UMP (R00968, EC 2.7.1.48). Catalysed by uridine kinase: udk.
  UMP <=> Uridine. ITP + Uridine <=> IDP + UMP (R00970). Catalysed by uridine kinase: udk.
  UMP <=> Uridine. dGTP + Uridine <=> dGDP + UMP (R01880). Catalysed by uridine kinase: udk.
  UMP <=> Uridine. dTTP + Uridine <=> dTDP + UMP (R02097). Catalysed by uridine kinase: udk.
  UMP <=> Uridine. dCTP + Uridine <=> dCDP + UMP (R02327). Catalysed by uridine kinase: udk.
  UMP <=> Uridine. dUTP + Uridine <=> dUDP + UMP (R02332). Catalysed by uridine kinase: udk.
  dGDP <=> dGTP. dGTP + Pyruvate <=> dGDP + Phosphoenolpyruvate (R01858, EC 2.7.1.40). Catalysed by pyruvate kinase: pyk.
  Propanoate <=> Propanoyl-CoA. ATP + Propanoate + CoA <=> AMP + Diphosphate + Propanoyl-CoA (R00925, EC 6.2.1.1). Catalysed by acetyl-CoA synthetase: acs.
  D-Tagatose 6-phosphate <=> D-Tagatose 1,6-bisphosphate. D-Tagatose 6-phosphate + ATP <=> D-Tagatose 1,6-bisphosphate + ADP (R03236, EC 2.7.1.11). Catalysed by 6-phosphofructokinase 1: pfkA.
  D-Tagatose 6-phosphate <=> D-Tagatose 1,6-bisphosphate. CTP + D-Tagatose 6-phosphate <=> CDP + D-Tagatose 1,6-bisphosphate (R03237, EC 2.7.1.11). Catalysed by 6-phosphofructokinase 1: pfkA.
  D-Tagatose 6-phosphate <=> D-Tagatose 1,6-bisphosphate. UTP + D-Tagatose 6-phosphate <=> UDP + D-Tagatose 1,6-bisphosphate (R03238, EC 2.7.1.11). Catalysed by 6-phosphofructokinase 1: pfkA.
  D-Tagatose 6-phosphate <=> D-Tagatose 1,6-bisphosphate. ITP + D-Tagatose 6-phosphate <=> IDP + D-Tagatose 1,6-bisphosphate (R03239, EC 2.7.1.11). Catalysed by 6-phosphofructokinase 1: pfkA.
  Acyl-[acyl-carrier protein] + Malonyl-[acyl-carrier protein] <=> 3-Oxoacyl-[acyl-carrier protein] + CO2 + Acyl-carrier protein (R02768, EC 2.3.1.179). Catalysed by 3-oxoacyl-[acyl-carrier-protein] synthase II: fabF.

Other genes on the map:
  atpA (ACT6NV_05800): F-type H+/Na+-transporting ATPase subunit alpha [K02111; EC 7.1.2.2, 7.2.2.1]

Modules complete in this genome:
  De novo purine biosynthesis, PRPP + glutamine => IMP (M00048)
